Organism: Mus musculus
Category: Metabolite Pathway / Metabolic

Summary
A triglyceride (TG, triacylglycerol, TAG, or triacylglyceride) is an ester derived from glycerol and three fatty acids. Triglycerides are the main constituents of body fat in humans and other animals, as well as vegetable fat. They are also present in the blood to enable the bidirectional transference of adipose fat and blood glucose from the liver, and are a major component of human skin oils (Wikipedia). De novo biosynthesis of triglycerides is also known as the phosphatidic acid pathway, and it is mainly associated with the liver and adipose tissue. All membrane-localized enzymes are coloured dark green in the image. First, dihydroxyacetone phosphate (or glycerone phosphate) from glycolysis is used by the cytosolic enzyme glycerol-3-phosphate dehydrogenase [NAD(+)] to synthesize sn-glycerol 3-phosphate. Second, the mitochondrial outer membrane enzyme glycerol-3-phosphate acyltransferase esterifies an acyl-group to the sn-1 position of sn-glycerol 3-phosphate to form 1-acyl-sn-glycerol 3-phosphate (lysophosphatidic acid or LPA). The next three steps are localized to the endoplasmic reticulum membrane. The enzyme 1-acyl-sn-glycerol-3-phosphate acyltransferase converts LPA into phosphatidic acid (1,2-diacyl-sn-glycerol 3-phosphate) by esterifying an acyl-group to the sn-2 position of the glycerol backbone. Next, magnesium-dependent phosphatidate phosphatase catalyzes the conversion of phosphatidic acid into diacylglycerol. Last, the enzyme diacylglycerol O-acyltransferase synthesizes triacylglycerol from diacylglycerol and a fatty acyl-CoA.

Proteins
Diacylglycerol O-acyltransferase 1 (Dgat1, Q9Z2A7); Glycerol-3-phosphate acyltransferase 1, mitochondrial (Gpam, Q61586); Phosphatidate phosphatase LPIN1 (Lpin1, Q91ZP3); 1-acyl-sn-glycerol-3-phosphate acyltransferase beta (Agpat2, Q8K3K7); Glycerol-3-phosphate dehydrogenase [NAD(+)], cytoplasmic (Gpd1, P13707)

Metabolites
Coenzyme A; DG(18:3(6Z,9Z,12Z)/18:3(9Z,12Z,15Z)/0:0); Dihydroxyacetone phosphate; Erucoyl-CoA; Glycerol 3-phosphate; Hydrogen Ion; LPA(18:3(6Z,9Z,12Z)/0:0); NAD; NADH; PA(18:3(6Z,9Z,12Z)/18:3(9Z,12Z,15Z)); Phosphate; TG(18:3(6Z,9Z,12Z)/18:3(9Z,12Z,15Z)/22:1(13Z)); Water; alpha-Linolenoyl-CoA; gamma-Linolenoyl-CoA

Reactions and transport
1. NADH + Dihydroxyacetone phosphate + Hydrogen Ion => NAD + Glycerol 3-phosphate; enzyme: Glycerol-3-phosphate dehydrogenase [NAD(+)], cytoplasmic (Gpd1)
2. gamma-Linolenoyl-CoA + Glycerol 3-phosphate => Coenzyme A + LPA(18:3(6Z,9Z,12Z)/0:0); enzyme: Glycerol-3-phosphate acyltransferase 1, mitochondrial (Gpam)
3. Transport: LPA(18:3(6Z,9Z,12Z)/0:0) [Mitochondrial Outer Membrane] => LPA(18:3(6Z,9Z,12Z)/0:0) [Endoplasmic Reticulum Membrane]
4. alpha-Linolenoyl-CoA + LPA(18:3(6Z,9Z,12Z)/0:0) => Coenzyme A + PA(18:3(6Z,9Z,12Z)/18:3(9Z,12Z,15Z)); enzyme: 1-acyl-sn-glycerol-3-phosphate acyltransferase beta (Agpat2)
5. Water + PA(18:3(6Z,9Z,12Z)/18:3(9Z,12Z,15Z)) => DG(18:3(6Z,9Z,12Z)/18:3(9Z,12Z,15Z)/0:0) + Phosphate; enzyme: Phosphatidate phosphatase LPIN1 (Lpin1)
6. DG(18:3(6Z,9Z,12Z)/18:3(9Z,12Z,15Z)/0:0) + Erucoyl-CoA => Coenzyme A + TG(18:3(6Z,9Z,12Z)/18:3(9Z,12Z,15Z)/22:1(13Z)); enzyme: Diacylglycerol O-acyltransferase 1 (Dgat1)

Linked pathways
Glycolysis via Dihydroxyacetone phosphate

References
PMID 8944226, PMID 3027100, PMID 3755721, PMID 3015943, PMID 11792863, PMID 11138012, PMID 16141072

Pathway: De Novo Triacylglycerol Biosynthesis TG(18:3(6Z,9Z,12Z)/18:3(9Z,12Z,15Z)/22:1(13Z)) (SMP0066890, PW067900)